C4 photosynthetic carbon assimilation cycle, PEPCK type in Parasutterella excrementihominis YIT 11859
Subsystem of Generated by homology with MetaCyc database (JunGeng/Microbiota-D3), a genome-scale metabolic model of Parasutterella excrementihominis YIT 11859. It holds 3 reactions and 3 genes.

1. carbonic anhydrase;carbonate dehydratase;beta-carbonic anhydrase (RXN0-5224), EC 4.2.1.1
   hydrogencarbonate + H+ <-> CO2 + H2O  (system)
   Genes: HMPREF9439_RS05840
   Evidence: PMID 2433278

2. alanine aminotransferase;alanine:2-oxoglutarate aminotransferase;alanine transaminase;glutamatemdashpyruvate aminotransferase;L-alanine:2-oxoglutarate aminotransferase (ALANINE-AMINOTRANSFERASE-RXN), EC 2.6.1.2
   2-oxoglutarate + L-alanine <-> L-glutamate + pyruvate  (system)
   Genes: WP_087942010.1

3. phosphoenolpyruvate carboxykinase (ATP) (PEPCARBOXYKIN-RXN), EC 4.1.1.49
   ATP + oxaloacetate -> ADP + CO2 + phosphoenolpyruvate  (system)
   Genes: pckA

Genes: HMPREF9439_RS05840, WP_087942010.1, pckA